# Metabolic pathways - Xylophilus sp. GOD-11R (part 8 of 8)
KEGG pathway xyg01100
Organism: Xylophilus sp. GOD-11R (Prokaryotes > Bacteria > Betaproteobacteria > Xylophilus)
Derived from the reference map by orthology, which does not show that the pathway is active here.

[Further reactions]
* Glutathione <=> R-S-Glutathione. RX + Glutathione <=> Halide + R-S-Glutathione (R03522, EC 2.5.1.18). Catalysed by glutathione S-transferase: R9X41_07190, R9X41_09960, R9X41_11445, R9X41_12815, R9X41_20195, R9X41_22430, R9X41_22545, gstA (R9X41_23125).
* R-S-Glutathione <=> R-S-Cysteinylglycine. R-S-Glutathione + H2O <=> R-S-Cysteinylglycine + L-Glutamate (R03916, EC 2.3.2.2). Catalysed by gamma-glutamyltranspeptidase / glutathione hydrolase: R9X41_00565, R9X41_15500, R9X41_18215, R9X41_20090, R9X41_21480.
* R-S-Cysteinylglycine <=> S-Substituted L-cysteine. R-S-Cysteinylglycine + H2O <=> S-Substituted L-cysteine + Glycine (R04951, EC 3.4.11.1, 3.4.11.2). Catalysed by leucyl aminopeptidase: R9X41_11755; aminopeptidase N: pepN.
* Glutathione disulfide <=> Glutathione. 2 Glutathione + NADP+ <=> Glutathione disulfide + NADPH + H+ (R00115, EC 1.8.1.7). Catalysed by glutathione reductase (NADPH): gorA (R9X41_20485).
* Glutathione <=> 5-Oxoproline + Cys-Gly. Glutathione <=> Cys-Gly + 5-Oxoproline (R11861, EC 4.3.2.7). Catalysed by glutathione-specific gamma-glutamylcyclotransferase: R9X41_07595.
* Glutathione disulfide <=> Glutathione. Hydrogen peroxide + 2 Glutathione <=> Glutathione disulfide + 2 H2O (R00274, EC 1.11.1.9). Catalysed by glutathione peroxidase: R9X41_21420, R9X41_22425.
* Glutathione disulfide <=> Glutathione. 2 Glutathione + ROOH <=> Glutathione disulfide + H2O + ROH (R12578, EC 1.11.1.27). Catalysed by glutaredoxin/glutathione-dependent peroxiredoxin: R9X41_22025.
* L-Fuculose 1-phosphate <=> Glycerone phosphate. L-Fuculose 1-phosphate <=> Glycerone phosphate + (S)-Lactaldehyde (R02262, EC 4.1.2.17). Catalysed by L-fuculose-phosphate aldolase: R9X41_09965.
* (R)-2,3-Dihydroxypropane-1-sulfonate <=> (2R)-3-Sulfolactate. (R)-2,3-Dihydroxypropane-1-sulfonate + 2 NAD+ + H2O <=> (2R)-3-Sulfolactate + 2 NADH + 2 H+ (R09545, EC 1.1.1.308). Catalysed by sulfopropanediol 3-dehydrogenase: hisD (R9X41_15080).
* Nitroalkane <=> Nitrite. Ethylnitronate + Oxygen + Reduced FMN <=> Acetaldehyde + Nitrite + FMN + H2O (R00025, EC 1.13.12.16). Catalysed by nitronate monooxygenase: R9X41_03155, R9X41_15090, R9X41_19365.
* (R)-Malate <=> Pyruvate. (R)-Malate + NAD+ <=> Pyruvate + CO2 + NADH + H+ (R00215, EC 1.1.1.83). Catalysed by tartrate dehydrogenase/decarboxylase / D-malate dehydrogenase: R9X41_01480, R9X41_21220.
* 4-Carboxy-4-hydroxy-2-oxoadipate <=> Oxaloacetate. 4-Carboxy-4-hydroxy-2-oxoadipate <=> Oxaloacetate + Pyruvate (R00350, EC 4.1.3.17). Catalysed by 4-hydroxy-4-methyl-2-oxoglutarate aldolase: ligK, R9X41_03375, R9X41_07305, R9X41_09885, R9X41_18535.
* 4-Hydroxy-2-oxoglutarate <=> Glyoxylate. 4-Hydroxy-2-oxoglutarate <=> Pyruvate + Glyoxylate (R00470, EC 4.1.3.42). Catalysed by 2-dehydro-3-deoxyphosphogluconate aldolase / (4S)-4-hydroxy-2-oxoglutarate aldolase: eda.
* L-Asparagine <=> L-Aspartate. L-Asparagine + H2O <=> L-Aspartate + Ammonia (R00485, EC 3.5.1.1, 3.5.1.38). Catalysed by L-asparaginase: R9X41_06140; glutamin-(asparagin-)ase: R9X41_04770.
* Formamide <=> Ammonia. Formamide + H2O <=> Formate + Ammonia (R00524, EC 3.5.1.49). Catalysed by formamidase: R9X41_01865, R9X41_03430.
* Nitrile <=> Ammonia. Nitrile + 2 H2O <=> Carboxylate + Ammonia (R00540, EC 3.5.5.1). Catalysed by nitrilase: R9X41_15815.
* ITP <=> IMP. ITP + H2O <=> IMP + Diphosphate (R00720, EC 3.6.1.66). Catalysed by XTP/dITP diphosphohydrolase: rdgB.
* ITP <=> IDP. ATP + IDP <=> ADP + ITP (R00722, EC 2.7.4.6). Catalysed by nucleoside-diphosphate kinase: ndk.
* Ethanol <=> Acetaldehyde. Ethanol + NADP+ <=> Acetaldehyde + NADPH + H+ (R00746, EC 1.1.1.2). Catalysed by alcohol dehydrogenase (NADP+): R9X41_17125, R9X41_18380, R9X41_23390.
* Ethanol <=> Acetaldehyde. Ethanol + NAD+ <=> Acetaldehyde + NADH + H+ (R00754, EC 1.1.1.1). Catalysed by S-(hydroxymethyl)glutathione dehydrogenase / alcohol dehydrogenase: R9X41_07695.
* D-Sorbitol <=> D-Fructose. D-Sorbitol + NAD+ <=> D-Fructose + NADH + H+ (R00875, EC 1.1.1.14). Catalysed by L-iditol 2-dehydrogenase: R9X41_14780.
* ADP-ribose <=> D-Ribose 5-phosphate. ADP-ribose + H2O <=> AMP + D-Ribose 5-phosphate (R01054, EC 3.6.1.13, 3.6.1.-). Catalysed by ADP-ribose diphosphatase: R9X41_10790.
* O-Acetyl-L-homoserine <=> L-Homocysteine. O-Acetyl-L-homoserine + Hydrogen sulfide <=> L-Homocysteine + Acetate (R01287, EC 2.5.1.49). Catalysed by O-acetylhomoserine (thiol)-lyase: R9X41_12495.
* Acyl-[acyl-carrier protein] <=> trans-2,3-Dehydroacyl-[acyl-carrier protein]. Acyl-[acyl-carrier protein] + NADP+ <=> trans-2,3-Dehydroacyl-[acyl-carrier protein] + NADPH + H+ (R01404, EC 1.3.1.10). Catalysed by enoyl-[acyl-carrier protein] reductase I: fabI.
* 5-Methylcytosine <=> Thymine. 5-Methylcytosine + H2O <=> Thymine + Ammonia (R01411, EC 3.5.4.1). Catalysed by cytosine/creatinine deaminase: R9X41_13850, R9X41_19295.
* Cob(I)alamin <=> Cobamide coenzyme. ATP + Cob(I)alamin <=> Triphosphate + Cobamide coenzyme (R01492, EC 2.5.1.17). Catalysed by cob(I)alamin adenosyltransferase: R9X41_23220; cob(I)alamin adenosyltransferase: cobO.
* Deoxycytidine <=> dCMP. dCMP + H2O <=> Deoxycytidine + Orthophosphate (R01664, EC 3.1.3.5). Catalysed by 5'-nucleotidase: R9X41_04210; 5'/3'-nucleotidase: surE.
* Pyridoxal <=> Pyridoxine. Pyridoxine + NADP+ <=> Pyridoxal + NADPH + H+ (R01708, EC 1.1.1.65). Catalysed by pyridoxine 4-dehydrogenase: R9X41_16895.
* Pyridoxal <=> Pyridoxamine. Pyridoxamine + H2O + Oxygen <=> Pyridoxal + Ammonia + Hydrogen peroxide (R01710, EC 1.4.3.5). Catalysed by pyridoxamine 5'-phosphate oxidase: pdxH.
* Pyridoxal <=> Pyridoxine. Pyridoxine + Oxygen <=> Pyridoxal + Hydrogen peroxide (R01711, EC 1.4.3.5). Catalysed by pyridoxamine 5'-phosphate oxidase: pdxH.
* (R)-S-Lactoylglutathione <=> (R)-Lactate. (R)-S-Lactoylglutathione + H2O <=> Glutathione + (R)-Lactate (R01736, EC 3.1.2.6). Catalysed by hydroxyacylglutathione hydrolase: gloB (R9X41_09005).
* 2-Keto-D-gluconic acid <=> D-Gluconic acid. D-Gluconic acid + FAD <=> 2-Keto-D-gluconic acid + FADH2 (R01741, EC 1.1.99.3). Catalysed by gluconate 2-dehydrogenase alpha chain: R9X41_02095, R9X41_08945, R9X41_16935; gluconate 2-dehydrogenase gamma chain: R9X41_02090, R9X41_08950, R9X41_16940.
* O-Acetyl-L-homoserine <=> L-Homoserine. Acetyl-CoA + L-Homoserine <=> CoA + O-Acetyl-L-homoserine (R01776, EC 2.3.1.31). Catalysed by homoserine O-acetyltransferase/O-succinyltransferase: R9X41_22680, R9X41_23490.
* Quinate <=> 3-Dehydroquinate. Quinate + PQQ <=> PQQH2 + 3-Dehydroquinate (R01873, EC 1.1.5.8). Catalysed by quinate dehydrogenase (quinone): R9X41_13635, R9X41_17120.
* O-Acetyl-L-homoserine <=> L-Homocysteine. O-Acetyl-L-homoserine + Thiosulfate + Thioredoxin + H+ <=> L-Homocysteine + Sulfite + Thioredoxin disulfide + Acetate (R02026). Catalysed by O-acetylhomoserine (thiol)-lyase: R9X41_12495.
* Imidazole-4-acetaldehyde <=> Imidazole-4-acetate. Imidazole-4-acetaldehyde + NAD+ + H2O <=> Imidazole-4-acetate + NADH + H+ (R04065, EC 1.2.1.3). Catalysed by aldehyde dehydrogenase (NAD+): R9X41_06545.
* Arachidonate <=> Phosphatidylcholine. Phosphatidylcholine + H2O <=> 1-Acyl-sn-glycero-3-phosphocholine + Arachidonate (R01317, EC 3.1.1.4). Catalysed by phospholipase A1/A2: R9X41_20340.
* Nicotinamide-beta-riboside <=> Nicotinamide D-ribonucleotide. Nicotinamide D-ribonucleotide + H2O <=> Nicotinamide-beta-riboside + Orthophosphate (R02323, EC 3.1.3.5). Catalysed by 5'-nucleotidase: R9X41_04210; 5'/3'-nucleotidase: surE.
* Nicotinamide D-ribonucleotide <=> NAD+. ATP + Nicotinamide D-ribonucleotide <=> Diphosphate + NAD+ (R00137, EC 2.7.7.18). Catalysed by nicotinate-nucleotide adenylyltransferase: nadD.
* Nicotinamide D-ribonucleotide <=> Nicotinate D-ribonucleotide. Nicotinamide D-ribonucleotide + H2O <=> Nicotinate D-ribonucleotide + Ammonia (R02322, EC 3.5.1.42). Catalysed by nicotinamide-nucleotide amidase: R9X41_00975.
* 2-Dehydro-3-deoxy-L-rhamnonate <=> 2,4-Diketo-3-deoxy-L-fuconate. 2-Dehydro-3-deoxy-L-rhamnonate + NAD+ <=> 2,4-Diketo-3-deoxy-L-fuconate + NADH + H+ (R11339, EC 1.1.1.401). Catalysed by 2-dehydro-3-deoxy-L-rhamnonate dehydrogenase (NAD+): R9X41_06680.
* Deoxyuridine <=> dUMP. dUMP + H2O <=> Deoxyuridine + Orthophosphate (R02102, EC 3.1.3.5). Catalysed by 5'-nucleotidase: R9X41_04210; 5'/3'-nucleotidase: surE.
* (R)-Lactaldehyde <=> Methylglyoxal. (R)-Lactaldehyde + NAD+ <=> Methylglyoxal + NADH + H+ (R02527, EC 1.1.1.79). Catalysed by glyoxylate/hydroxypyruvate reductase: R9X41_09830, R9X41_13385, R9X41_15485, R9X41_15780, R9X41_16605.
* (R)-S-Lactoylglutathione <=> Methylglyoxal. (R)-S-Lactoylglutathione <=> Glutathione + Methylglyoxal (R02530, EC 4.4.1.5). Catalysed by lactoylglutathione lyase: gloA (R9X41_07650).
* beta-D-Fructose 6-phosphate <=> alpha-D-Glucose 6-phosphate. alpha-D-Glucose 6-phosphate <=> beta-D-Fructose 6-phosphate (R02740, EC 5.3.1.9). Catalysed by glucose-6-phosphate isomerase: pgi.
* 3-Oxoacyl-[acyl-carrier protein] <=> (3R)-3-Hydroxyacyl-[acyl-carrier protein]. (3R)-3-Hydroxyacyl-[acyl-carrier protein] + NADP+ <=> 3-Oxoacyl-[acyl-carrier protein] + NADPH + H+ (R02767, EC 1.1.1.100). Catalysed by 3-oxoacyl-[acyl-carrier protein] reductase: R9X41_00440, R9X41_03515, R9X41_07020, R9X41_14740, R9X41_16725, fabG, R9X41_18125.
* (3R)-3-Hydroxyacyl-[acyl-carrier protein] <=> trans-2,3-Dehydroacyl-[acyl-carrier protein]. (3R)-3-Hydroxyacyl-[acyl-carrier protein] <=> trans-2,3-Dehydroacyl-[acyl-carrier protein] + H2O (R10208, EC 4.2.1.59). Catalysed by 3-hydroxyacyl-[acyl-carrier-protein] dehydratase: fabZ.
* UDP-N-acetylmuramoyl-L-alanine <=> UDP-N-acetylmuramoyl-L-alanyl-D-glutamate. ATP + UDP-N-acetylmuramoyl-L-alanine + D-Glutamate <=> ADP + Orthophosphate + UDP-N-acetylmuramoyl-L-alanyl-D-glutamate (R02783, EC 6.3.2.9). Catalysed by UDP-N-acetylmuramoylalanine--D-glutamate ligase: murD (R9X41_19120).
* UDPMurNAc(oyl-L-Ala-D-gamma-Glu-L-Lys-D-Ala-D-Ala) <=> MurAc(oyl-L-Ala-D-gamma-Glu-L-Lys-D-Ala-D-Ala)-diphospho-undecaprenol. UDPMurNAc(oyl-L-Ala-D-gamma-Glu-L-Lys-D-Ala-D-Ala) + di-trans,poly-cis-Undecaprenyl phosphate <=> UMP + MurAc(oyl-L-Ala-D-gamma-Glu-L-Lys-D-Ala-D-Ala)-diphospho-undecaprenol (R05629, EC 2.7.8.13). Catalysed by phospho-N-acetylmuramoyl-pentapeptide-transferase: mraY.
* MurAc(oyl-L-Ala-D-gamma-Glu-L-Lys-D-Ala-D-Ala)-diphospho-undecaprenol <=> Undecaprenyl-diphospho-N-acetylmuramoyl-(N-acetylglucosamine)-L-alanyl-gamma-D-glutamyl-L-lysyl-D-alanyl-D-alanine. MurAc(oyl-L-Ala-D-gamma-Glu-L-Lys-D-Ala-D-Ala)-diphospho-undecaprenol + UDP-N-acetyl-alpha-D-glucosamine <=> Undecaprenyl-diphospho-N-acetylmuramoyl-(N-acetylglucosamine)-L-alanyl-gamma-D-glutamyl-L-lysyl-D-alanyl-D-alanine + UDP (R05662, EC 2.4.1.227). Catalysed by UDP-N-acetylglucosamine--N-acetylmuramyl-(pentapeptide) pyrophosphoryl-undecaprenol N-acetylglucosamine transferase: murG.
* XTP <=> Xanthosine 5'-phosphate. XTP + H2O <=> Xanthosine 5'-phosphate + Diphosphate (R02720, EC 3.6.1.66). Catalysed by XTP/dITP diphosphohydrolase: rdgB.
* Pantetheine <=> Pantetheine 4'-phosphate. ATP + Pantetheine <=> ADP + Pantetheine 4'-phosphate (R02971, EC 2.7.1.33). Catalysed by type III pantothenate kinase: R9X41_03900.
* UDP-N-acetylmuramoyl-L-alanine <=> UDP-N-acetylmuramate. ATP + UDP-N-acetylmuramate + L-Alanine <=> ADP + Orthophosphate + UDP-N-acetylmuramoyl-L-alanine (R03193, EC 6.3.2.8). Catalysed by UDP-N-acetylmuramate--alanine ligase: murC (R9X41_19105).
* 4-Trimethylammoniobutanal <=> 4-Trimethylammoniobutanoate. 4-Trimethylammoniobutanal + NAD+ + H2O <=> 4-Trimethylammoniobutanoate + NADH + H+ (R03283, EC 1.2.1.3). Catalysed by aldehyde dehydrogenase (NAD+): R9X41_06545.
* 2-Carboxy-2,5-dihydro-5-oxofuran-2-acetate <=> 3-Carboxy-cis,cis-muconate (R03307, EC 5.5.1.2). Catalysed by 3-carboxy-cis,cis-muconate cycloisomerase: R9X41_11635.
* 2-Carboxy-2,5-dihydro-5-oxofuran-2-acetate <=> 2-Oxo-2,3-dihydrofuran-5-acetate. 2-Carboxy-2,5-dihydro-5-oxofuran-2-acetate <=> 2-Oxo-2,3-dihydrofuran-5-acetate + CO2 (R03470, EC 4.1.1.44). Catalysed by 4-carboxymuconolactone decarboxylase: R9X41_03505, R9X41_15370, R9X41_17140, R9X41_17390.
* 3'-AMP <=> Adenosine. 3'-AMP + H2O <=> Adenosine + Orthophosphate (R01562, EC 3.1.3.6). Catalysed by 5'/3'-nucleotidase: surE.
* 3'-UMP <=> Uridine. 3'-UMP + H2O <=> Uridine + Orthophosphate (R01877, EC 3.1.3.6). Catalysed by 5'/3'-nucleotidase: surE.
* Cyanate <=> Carbamate. Cyanate + H+ + HCO3- <=> CO2 + Carbamate (R03546, EC 4.2.1.104). Catalysed by cyanate lyase: cynS (R9X41_18635).
* Carbamate <=> Carbamoyl phosphate. ATP + Carbamate <=> ADP + Carbamoyl phosphate (R01395, EC 6.3.5.5). Catalysed by carbamoyl-phosphate synthase large subunit: carB; carbamoyl-phosphate synthase small subunit: carA.
* D-Allose 6-phosphate <=> D-Allulose 6-phosphate (R09030, EC 5.3.1.6). Catalysed by ribose 5-phosphate isomerase B: rpiB.
* Hydrogen selenide <=> Selenophosphoric acid. ATP + Hydrogen selenide + H2O <=> AMP + Selenophosphoric acid + Orthophosphate (R03595, EC 2.7.9.3). Catalysed by selenide, water dikinase: selD (R9X41_13550).
* Selenophosphoric acid <=> L-Selenocysteinyl-tRNA(Sec). L-Seryl-tRNA(Sec) + Selenophosphoric acid <=> L-Selenocysteinyl-tRNA(Sec) + Orthophosphate (R08219, EC 2.9.1.1). Catalysed by L-seryl-tRNA(Ser) seleniumtransferase: selA (R9X41_03035).
* Linoleate <=> Phosphatidylcholine. Phosphatidylcholine + H2O <=> 1-Acyl-sn-glycero-3-phosphocholine + Linoleate (R07064, EC 3.1.1.4). Catalysed by phospholipase A1/A2: R9X41_20340.
* Glutaminyl-tRNA <=> L-Glutamine. ATP + L-Glutamine + tRNA(Gln) <=> AMP + Diphosphate + Glutaminyl-tRNA (R03652, EC 6.1.1.18). Catalysed by glutaminyl-tRNA synthetase: R9X41_11860.
* Phylloquinone <=> Phylloquinol. Phylloquinone + NADH + H+ <=> Phylloquinol + NAD+ (R03816, EC 1.6.5.2). Catalysed by NAD(P)H dehydrogenase (quinone): R9X41_09450; NAD(P)H dehydrogenase (quinone): R9X41_12555; NAD(P)H dehydrogenase (quinone): R9X41_10455.
* Glutaminyl-tRNA <=> L-Glutamyl-tRNA(Gln). Glutaminyl-tRNA + L-Glutamate + Orthophosphate + ADP <=> L-Glutamyl-tRNA(Gln) + L-Glutamine + ATP + H2O (R03905, EC 6.3.5.7). Catalysed by aspartyl-tRNA(Asn)/glutamyl-tRNA(Gln) amidotransferase subunit A: R9X41_00955, R9X41_01285, R9X41_01800, R9X41_04275, R9X41_06350, R9X41_15675, R9X41_15770, R9X41_16750, R9X41_18530, gatA (R9X41_22195); aspartyl-tRNA(Asn)/glutamyl-tRNA(Gln) amidotransferase subunit B: gatB (R9X41_22200); aspartyl-tRNA(Asn)/glutamyl-tRNA(Gln) amidotransferase subunit C: gatC (R9X41_22190).
* 3'-CMP <=> Cytidine. 3'-CMP + H2O <=> Cytidine + Orthophosphate (R02370, EC 3.1.3.6). Catalysed by 5'/3'-nucleotidase: surE.
* 3-Hydroxyisovaleryl-CoA <=> 3-Methylcrotonyl-CoA. 3-Hydroxyisovaleryl-CoA <=> 3-Methylcrotonyl-CoA + H2O (R04137, EC 4.2.1.17). Catalysed by enoyl-CoA hydratase: R9X41_00475, R9X41_20815.
* (2S,3S)-3-Hydroxy-2-methylbutanoyl-CoA <=> 2-Methylbut-2-enoyl-CoA. (2S,3S)-3-Hydroxy-2-methylbutanoyl-CoA <=> 2-Methylbut-2-enoyl-CoA + H2O (R04204, EC 4.2.1.17). Catalysed by enoyl-CoA hydratase: R9X41_00475, R9X41_20815.
* 2-Methylbut-2-enoyl-CoA <=> (S)-2-Methylbutanoyl-CoA. (S)-2-Methylbutanoyl-CoA + Acceptor <=> 2-Methylbut-2-enoyl-CoA + Reduced acceptor (R03172, EC 1.3.8.1, 1.3.8.7). Catalysed by butyryl-CoA dehydrogenase: R9X41_17260; acyl-CoA dehydrogenase: R9X41_01380, R9X41_06960, R9X41_09335, R9X41_15535, R9X41_21270.
* 4-Carboxy-4-hydroxy-2-oxoadipate <=> (1E)-4-Oxobut-1-ene-1,2,4-tricarboxylate. 4-Carboxy-4-hydroxy-2-oxoadipate <=> (1E)-4-Oxobut-1-ene-1,2,4-tricarboxylate + H2O (R04478, EC 4.2.1.83). Catalysed by 4-oxalmesaconate hydratase: R9X41_01755.
* Phenylpropanoate <=> cis-3-(Carboxy-ethyl)-3,5-cyclo-hexadiene-1,2-diol. Phenylpropanoate + Oxygen + NADH + H+ <=> cis-3-(Carboxy-ethyl)-3,5-cyclo-hexadiene-1,2-diol + NAD+ (R06782, EC 1.14.12.19). Catalysed by 3-phenylpropionate/trans-cinnamate dioxygenase ferredoxin reductase component: R9X41_00430, R9X41_16685; 3-phenylpropionate/trans-cinnamate dioxygenase ferredoxin component: R9X41_00435.
* 5-Hydroxyindoleacetaldehyde <=> 5-Hydroxyindoleacetate. 5-Hydroxyindoleacetaldehyde + NAD+ + H2O <=> 5-Hydroxyindoleacetate + H+ + NADH (R04903, EC 1.2.1.3). Catalysed by aldehyde dehydrogenase (NAD+): R9X41_06545.
* 5-Hydroxykynurenamine <=> 5-Hydroxykynurenine. 5-Hydroxykynurenamine + CO2 <=> 5-Hydroxykynurenine (R04909, EC 4.1.1.28). Catalysed by aromatic-L-amino-acid/L-tryptophan decarboxylase: R9X41_09215.
* L-Selenocystathionine <=> Selenohomocysteine. L-Selenocystathionine + H2O <=> Selenohomocysteine + Ammonia + Pyruvate (R04941, EC 4.4.1.13). Catalysed by cysteine-S-conjugate beta-lyase: R9X41_10815, metC.
* Selenohomocysteine <=> L-Selenomethionine. Selenohomocysteine + 5-Methyltetrahydropteroyltri-L-glutamate <=> L-Selenomethionine + Tetrahydropteroyltri-L-glutamate (R09365, EC 2.1.1.13, 2.1.1.14). Catalysed by 5-methyltetrahydrofolate--homocysteine methyltransferase: metH, R9X41_00265; 5-methyltetrahydropteroyltriglutamate--homocysteine methyltransferase: R9X41_04455.
* L-Selenomethionine <=> Selenomethionyl-tRNA(Met). ATP + L-Selenomethionine + tRNA(Met) <=> AMP + Diphosphate + Selenomethionyl-tRNA(Met) (R04773, EC 6.1.1.10). Catalysed by methionyl-tRNA synthetase: metG (R9X41_14090).
* Guanosine 3'-phosphate <=> Guanosine. Guanosine 3'-phosphate + H2O <=> Guanosine + Orthophosphate (R02148, EC 3.1.3.6). Catalysed by 5'/3'-nucleotidase: surE.
* trans-3-Chloroacrylic acid <=> trans-3-Chloroallyl aldehyde. trans-3-Chloroallyl aldehyde + H2O <=> trans-3-Chloroacrylic acid + 2 H+ (R05237, EC 1.2.1.3). Catalysed by aldehyde dehydrogenase (NAD+): R9X41_06545.
* trans-3-Chloroallyl aldehyde <=> trans-3-Chloro-2-propene-1-ol. trans-3-Chloro-2-propene-1-ol + NAD+ <=> trans-3-Chloroallyl aldehyde + NADH + H+ (R05233, EC 1.1.1.1). Catalysed by S-(hydroxymethyl)glutathione dehydrogenase / alcohol dehydrogenase: R9X41_07695.
* cis-3-Chloroacrylic acid <=> cis-3-Chloroallyl aldehyde. cis-3-Chloroallyl aldehyde + H2O <=> cis-3-Chloroacrylic acid + 2 H+ (R05238, EC 1.2.1.3). Catalysed by aldehyde dehydrogenase (NAD+): R9X41_06545.
* cis-3-Chloroallyl aldehyde <=> cis-3-Chloro-2-propene-1-ol. cis-3-Chloro-2-propene-1-ol + NAD+ <=> cis-3-Chloroallyl aldehyde + NADH + H+ (R05234, EC 1.1.1.1). Catalysed by S-(hydroxymethyl)glutathione dehydrogenase / alcohol dehydrogenase: R9X41_07695.
* Chloroacetic acid <=> Chloroacetaldehyde. Chloroacetaldehyde + NAD+ + H2O <=> Chloroacetic acid + NADH + H+ (R05286, EC 1.2.1.3). Catalysed by aldehyde dehydrogenase (NAD+): R9X41_06545.
* Chloroacetic acid <=> Glycolate. Chloroacetic acid + H2O <=> Glycolate + Hydrochloric acid (R05287, EC 3.8.1.2, 3.8.1.3). Catalysed by 2-haloacid dehalogenase: R9X41_09970; haloacetate dehalogenase: R9X41_06600, R9X41_11240.
* cis-2-Chloro-4-carboxymethylenebut-2-en-1,4-olide <=> 2-Chloromaleylacetate. cis-2-Chloro-4-carboxymethylenebut-2-en-1,4-olide + H2O <=> 2-Chloromaleylacetate (R05511, EC 3.1.1.45). Catalysed by carboxymethylenebutenolidase: R9X41_06900, R9X41_06955, R9X41_07175, R9X41_22140.
* 1-Carboxybiuret <=> Urea-1,3-dicarboxylate. 1-Carboxybiuret + H2O <=> Urea-1,3-dicarboxylate + Ammonia (R12333, EC 3.5.1.131). Catalysed by 1-carboxybiuret hydrolase: R9X41_03455, R9X41_06435.
* Biuret <=> Urea-1-carboxylate. Biuret + H2O <=> Urea-1-carboxylate + Ammonia (R05563, EC 3.5.1.84). Catalysed by biuret amidohydrolase: R9X41_01925, R9X41_03415, R9X41_03425.
* D-Galactarate <=> 5-Dehydro-4-deoxy-D-glucarate. D-Galactarate <=> 5-Dehydro-4-deoxy-D-glucarate + H2O (R05608, EC 4.2.1.42). Catalysed by galactarate dehydratase: garD (R9X41_05735); L-talarate/galactarate dehydratase: R9X41_10995.
* L-Allothreonine <=> Glycine. L-Allothreonine <=> Glycine + Acetaldehyde (R06171, EC 4.1.2.48). Catalysed by threonine aldolase: R9X41_06320.
* (R,R)-Tartaric acid <=> 2-Hydroxy-3-oxosuccinate. (R,R)-Tartaric acid + NAD+ <=> 2-Hydroxy-3-oxosuccinate + NADH + H+ (R06180, EC 1.1.1.93). Catalysed by tartrate dehydrogenase/decarboxylase / D-malate dehydrogenase: R9X41_01480, R9X41_21220.
* 1-(1-Alkenyl)-sn-glycero-3-phosphoethanolamine <=> O-1-Alk-1-enyl-2-acyl-sn-glycero-3-phosphoethanolamine. O-1-Alk-1-enyl-2-acyl-sn-glycero-3-phosphoethanolamine + H2O <=> 1-(1-Alkenyl)-sn-glycero-3-phosphoethanolamine + Carboxylate (R07379, EC 3.1.1.4). Catalysed by phospholipase A1/A2: R9X41_20340.
* 4-Fluoromuconolactone <=> 2-Maleylacetate. 4-Fluoromuconolactone + H2O <=> 2-Maleylacetate + Hydrofluoric acid (R08121, EC 3.1.1.45). Catalysed by carboxymethylenebutenolidase: R9X41_06900, R9X41_06955, R9X41_07175, R9X41_22140.
* Ethanol <=> Acetaldehyde. Ethanol + Ubiquinone <=> Acetaldehyde + Ubiquinol (R09479, EC 1.1.5.5). Catalysed by alcohol dehydrogenase (quinone), cytochrome c subunit: R9X41_16930.
* Biotin sulfoxide <=> Biotin. Biotin sulfoxide + NADPH + H+ <=> Biotin + NADP+ + H2O (R10127, EC 1.-.-.-). Catalysed by biotin/methionine sulfoxide reductase: R9X41_20220, R9X41_20590.
* 2-Dehydro-3-deoxy-L-fuconate <=> 2,4-Diketo-3-deoxy-L-fuconate. 2-Dehydro-3-deoxy-L-fuconate + NAD+ <=> 2,4-Diketo-3-deoxy-L-fuconate + NADH + H+ (R10690, EC 1.1.1.434). Catalysed by 2-dehydro-3-deoxy-L-fuconate 4-dehydrogenase: R9X41_06690.
* L-Allothreonine <=> L-2-Amino-3-oxobutanoic acid. L-Allothreonine + NADP+ <=> L-2-Amino-3-oxobutanoic acid + NADPH + H+ (R10851, EC 1.1.1.381). Catalysed by 3-hydroxy acid dehydrogenase / malonic semialdehyde reductase: R9X41_07065.
* (S)-2-Aminobutanoate <=> 2-Oxobutanoate. (S)-2-Aminobutanoate + 2-Oxoglutarate <=> 2-Oxobutanoate + L-Glutamate (R10991, EC 2.6.1.42). Catalysed by branched-chain amino acid aminotransferase: R9X41_22260.
* (S)-2-Aminobutanoate <=> gamma-L-Glutamyl-L-2-aminobutyrate. ATP + L-Glutamate + (S)-2-Aminobutanoate <=> ADP + Orthophosphate + gamma-L-Glutamyl-L-2-aminobutyrate (R10993, EC 6.3.2.2). Catalysed by glutamate---cysteine ligase: gshA.
* gamma-L-Glutamyl-L-2-aminobutyrate <=> Ophthalmate. ATP + gamma-L-Glutamyl-L-2-aminobutyrate + Glycine <=> ADP + Orthophosphate + Ophthalmate (R10994, EC 6.3.2.3). Catalysed by glutathione synthase: gshB.
* H. pylori KDO2-lipid IVA <=> Stearoyl-KDO2-lipid IVA. Octadecanoyl-[acyl-carrier protein] + H. pylori KDO2-lipid IVA <=> Stearoyl-KDO2-lipid IVA + Acyl-carrier protein (R12193, EC 2.3.1.-). Catalysed by Kdo2-lipid IVA lauroyltransferase/acyltransferase: R9X41_02570, R9X41_02575, R9X41_10050.
* Acyl-[acyl-carrier protein] <=> Acyl phosphate. Acyl-[acyl-carrier protein] + Orthophosphate <=> Acyl phosphate + Acyl-carrier protein (R12240, EC 2.3.1.274). Catalysed by phosphate acyltransferase: plsX (R9X41_17940).
* Acyl-[acyl-carrier protein] + Malonyl-[acyl-carrier protein] <=> 3-Oxoacyl-[acyl-carrier protein] + CO2 + Acyl-carrier protein (R02768, EC 2.3.1.179, 2.3.1.41). Catalysed by 3-oxoacyl-[acyl-carrier-protein] synthase I: R9X41_23630; 3-oxoacyl-[acyl-carrier-protein] synthase II: R9X41_00005, fabF.

[Other genes on the map]
* petA (R9X41_02885): ubiquinol-cytochrome c reductase iron-sulfur subunit [K00411; EC 7.1.1.8]
* R9X41_02890: cytochrome bc complex cytochrome b subunit [K00412]
* R9X41_02895: cytochrome c1 [K00413]
* cydX (R9X41_05480): cytochrome bd-I oxidase subunit CydX [K00424; EC 7.1.1.7]
* R9X41_16295: fatty acid desaturase [K00507; EC 1.14.19.1]
* atpB (R9X41_21965): F0F1 ATP synthase subunit A [K02108]
* R9X41_21955: F0F1 ATP synthase subunit B [K02109]
* atpE (R9X41_21960): F0F1 ATP synthase subunit C [K02110]
* atpA (R9X41_21945): F0F1 ATP synthase subunit alpha [K02111; EC 7.1.2.2, 7.2.2.1]
* atpD (R9X41_21935): F0F1 ATP synthase subunit beta [K02112; EC 7.1.2.2, 7.2.2.1]
* R9X41_21950: F0F1 ATP synthase subunit delta [K02113]
* R9X41_21930: F0F1 ATP synthase subunit epsilon [K02114]
* atpG (R9X41_21940): F0F1 ATP synthase subunit gamma [K02115]
* R9X41_21070: cytochrome c oxidase assembly protein [K02258]
* ctaD (R9X41_21080): cytochrome c oxidase subunit I [K02274; EC 7.1.1.9]
* R9X41_17085: c-type cytochrome [K02275; EC 7.1.1.9]
* coxB (R9X41_21085): cytochrome c oxidase subunit II [K02275; EC 7.1.1.9]
* R9X41_21060: cytochrome c oxidase subunit 3 [K02276; EC 7.1.1.9]
* cyoC (R9X41_12085): cytochrome o ubiquinol oxidase subunit III [K02299]
* cyoD (R9X41_12080): cytochrome o ubiquinol oxidase subunit IV [K02300]
* R9X41_19135: penicillin-binding protein 2 [K03587; EC 3.4.16.4]
* R9X41_18855: transglycosylase domain-containing protein [K03814; EC 2.4.99.28]
* R9X41_00910: PDR/VanB family oxidoreductase [K03863]
* R9X41_11205: NAD(P)/FAD-dependent oxidoreductase [K03885; EC 1.6.5.9]
* R9X41_02645: penicillin-binding protein 1A [K05366; EC 2.4.99.28, 3.4.16.4]
* R9X41_11880: transglycosylase domain-containing protein [K05366; EC 2.4.99.28, 3.4.16.4]
* pbpC (R9X41_12880): penicillin-binding protein 1C [K05367; EC 2.4.99.28]
* mrdA (R9X41_22170): penicillin-binding protein 2 [K05515; EC 3.4.16.4]
* R9X41_22105: D-alanyl-D-alanine carboxypeptidase family protein [K07258; EC 3.4.16.4]
* dacB (R9X41_22815): D-alanyl-D-alanine carboxypeptidase/D-alanyl-D-alanine-endopeptidase [K07259; EC 3.4.16.4, 3.4.21.-]
* R9X41_05515: c-type cytochrome [K08738]
* R9X41_07885: c-type cytochrome [K08738]
* R9X41_09310: c-type cytochrome [K08738]
* R9X41_17080: cbb3-type cytochrome c oxidase subunit I [K15408; EC 7.1.1.9]

[Modules complete in this genome]
* Valine/isoleucine biosynthesis, pyruvate => valine / 2-oxobutanoate => isoleucine (M00019)
* Serine biosynthesis, glycerate-3P => serine (M00020)
* Shikimate pathway, phosphoenolpyruvate + erythrose-4P => chorismate (M00022)
* Tryptophan biosynthesis, chorismate => tryptophan (M00023)
* Phenylalanine biosynthesis, chorismate => phenylpyruvate => phenylalanine (M00024)
* Tyrosine biosynthesis, chorismate => HPP => tyrosine (M00025)
* Riboflavin biosynthesis, plants and bacteria, GTP => riboflavin/FMN/FAD (M00125)
* Tetrahydrofolate biosynthesis, GTP => THF (M00126)
* Histidine biosynthesis, PRPP => histidine (M00026)
* Ornithine biosynthesis, glutamate => ornithine (M00028)
* De novo purine biosynthesis, PRPP + glutamine => IMP (M00048)
* Adenine ribonucleotide biosynthesis, IMP => ADP,ATP (M00049)
* Guanine ribonucleotide biosynthesis, IMP => GDP,GTP (M00050)
* Pyrimidine ribonucleotide biosynthesis, UMP => UDP/UTP,CDP/CTP (M00052)
* Deoxyribonucleotide biosynthesis, ADP/GDP/CDP/UDP => dATP/dGTP/dCTP/dUTP (M00053)
* beta-Oxidation, acyl-CoA synthesis (M00086)
* CMP-KDO biosynthesis, ribulose-5P => CMP-KDO (M00063)
* Cytochrome bd ubiquinol oxidase (M00153)
* NADH:quinone oxidoreductase, prokaryotes (M00144)
* Succinate dehydrogenase, prokaryotes (M00149)
* Citrate cycle, first carbon oxidation, oxaloacetate => 2-oxoglutarate (M00010)
* Citrate cycle, second carbon oxidation, 2-oxoglutarate => oxaloacetate (M00011)
* Glyoxylate cycle (M00012)
* Glycolysis, core module involving three-carbon compounds (M00002)
* Gluconeogenesis, oxaloacetate => fructose-6P (M00003)
* PRPP biosynthesis, ribose-5P => PRPP (M00005)
* Glutathione biosynthesis, glutamate => glutathione (M00118)
* Pentose phosphate pathway, non-oxidative phase, fructose-6P => ribose-5P (M00007)
* Citrate cycle (TCA cycle, Krebs cycle) (M00009)
* Proline biosynthesis, glutamate => proline (M00015)
* Lysine biosynthesis, succinyl-DAP pathway, aspartate => lysine (M00016)
* Threonine biosynthesis, aspartate => homoserine => threonine (M00018)
* Coenzyme A biosynthesis, pantothenate => CoA (M00120)
* Heme biosynthesis, plants and bacteria, glutamate => heme (M00121)
* Cobalamin biosynthesis, cobyrinate a,c-diamide => cobalamin (M00122)
* Biotin biosynthesis, pimeloyl-ACP/CoA => biotin (M00123)
* Lycopene biosynthesis, geranylgeranyl-PP => lycopene (M00097)
* Cytochrome bc1 complex respiratory unit (M00151)
* Cytochrome c oxidase, prokaryotes (M00155)
* Cytochrome o ubiquinol oxidase (M00417)
* Assimilatory nitrate reduction, nitrate => ammonia (M00531)
* Trehalose biosynthesis, D-glucose-1P => trehalose (M00565)
* Isoleucine biosynthesis, threonine => 2-oxobutanoate => isoleucine (M00570)
* F-type ATPase, prokaryotes and chloroplasts (M00157)
* Leucine biosynthesis, 2-oxoisovalerate => 2-oxoisocaproate (M00432)
* Fatty acid biosynthesis, initiation (M00082)
* Fatty acid biosynthesis, elongation (M00083)
* CAM (Crassulacean acid metabolism), dark (M00168)
* Pyruvate oxidation, pyruvate => acetyl-CoA (M00307)
* beta-Oxidation (M00087)
* Phosphatidylethanolamine (PE) biosynthesis, PA => PS => PE (M00093)
* Arginine biosynthesis, ornithine => arginine (M00844)
* dTDP-L-Rha biosynthesis, Glc-1P => dTDP-L-Rha (M00793)
* Glycogen biosynthesis, glucose-1P => glycogen/starch (M00854)
* Lipoic acid biosynthesis, plants and bacteria, octanoyl-ACP => dihydrolipoyl-E2/H (M00881)
* Molybdenum cofactor biosynthesis, GTP => molybdenum cofactor (M00880)
* Pyrimidine deoxyribonucleotide biosynthesis, UDP => dTTP (M00938)
* Pyrimidine degradation, uracil => 3-hydroxypropanoate (M00939)
* Proline degradation, proline => glutamate (M00970)
* Guanine ribonucleotide degradation, GMP => Urate (M00959)
* UDP-GlcNAc biosynthesis, prokaryotes, Fru-6P => UDP-GlcNAc (M00909)
* Adenine ribonucleotide degradation, AMP => Urate (M00958)
* UDP-MurNAc biosynthesis, Fru-6P => UDP-MurNAc (M00995)
* GDP-L-Fuc biosynthesis, GDP-Man => GDP-L-Fuc (M01016)
* PreQ1 biosynthesis, GTP => 7-Aminomethyl-7-deazaguanine (M00988)
* UDP-MurNAc biosynthesis, anhMurNAc => UDP-MurNAc (M00996)
* Zeaxanthin biosynthesis, lycopene => beta-carotene => zeaxanthin (M01045)
* Methylcitrate cycle (M00982)
* GDP-Man biosynthesis, Fru-6P => GDP-Man (M01000)

[Related pathways]
* Glycolysis / Gluconeogenesis; Citrate cycle (TCA cycle); Pentose phosphate pathway; Pentose and glucuronate interconversions; Fructose and mannose metabolism; Galactose metabolism; Ascorbate and aldarate metabolism; Fatty acid biosynthesis; Fatty acid degradation; Ubiquinone and other terpenoid-quinone biosynthesis; Oxidative phosphorylation; Arginine biosynthesis; Purine metabolism; Pyrimidine metabolism; Alanine, aspartate and glutamate metabolism; Glycine, serine and threonine metabolism; Monobactam biosynthesis; Cysteine and methionine metabolism; Valine, leucine and isoleucine degradation; Valine, leucine and isoleucine biosynthesis; Lysine biosynthesis; Lysine degradation; Arginine and proline metabolism; Carbapenem biosynthesis; Histidine metabolism; Tyrosine metabolism; Phenylalanine metabolism; Chlorocyclohexane and chlorobenzene degradation; Benzoate degradation; Fluorobenzoate degradation; Tryptophan metabolism; Phenylalanine, tyrosine and tryptophan biosynthesis; Novobiocin biosynthesis; beta-Alanine metabolism; Selenocompound metabolism; Cyanoamino acid metabolism; D-Amino acid metabolism; Glutathione metabolism; Starch and sucrose metabolism; Amino sugar and nucleotide sugar metabolism; Streptomycin biosynthesis; Polyketide sugar unit biosynthesis; Acarbose and validamycin biosynthesis; Lipopolysaccharide biosynthesis; O-Antigen nucleotide sugar biosynthesis; Exopolysaccharide biosynthesis; Peptidoglycan biosynthesis; Teichoic acid biosynthesis; Glycerolipid metabolism; Inositol phosphate metabolism; Glycerophospholipid metabolism; Ether lipid metabolism; alpha-Linolenic acid metabolism; Pyruvate metabolism; Dioxin degradation; Xylene degradation; Toluene degradation; Chloroalkane and chloroalkene degradation; Naphthalene degradation; Aminobenzoate degradation; Glyoxylate and dicarboxylate metabolism; Nitrotoluene degradation; Propanoate metabolism; Styrene degradation; Butanoate metabolism; C5-Branched dibasic acid metabolism; One carbon pool by folate; Methane metabolism; Thiamine metabolism; Riboflavin metabolism; Vitamin B6 metabolism; Nicotinate and nicotinamide metabolism; Pantothenate and CoA biosynthesis; Biotin metabolism; Lipoic acid metabolism; Folate biosynthesis; Atrazine degradation; Porphyrin metabolism; Terpenoid backbone biosynthesis; Carotenoid biosynthesis; Pinene, camphor and geraniol degradation; Nitrogen metabolism; Sulfur metabolism; Caprolactam degradation; Biosynthesis of various plant secondary metabolites; Biosynthesis of unsaturated fatty acids
